seed.pwy80 in an organism or community that the file does not name
Subsystem of Bacillota_E_sp_3 (MetabioinfomicsLab/Sanguineti_2025_code), a genome-scale metabolic model of an organism or community that the file does not name. It holds 7 reactions and 4 genes.

reaction | equation | compartment | EC | gene rule | PMID
(S)-malate:NAD+ oxidoreductase (decarboxylating) | NAD + L-Malate → NADH + CO2 + Pyruvate | cytosol | 1.1.1.38 | mca_mca_bin_173119_contig_95829_1366_197 | -
ATP:pyruvate,phosphate phosphotransferase | ATP + Phosphate + Pyruvate → 2 H+ + AMP + PPi + Phosphoenolpyruvate | cytosol | 2.7.9.1 | mca_mca_bin_173119_contig_131461_5889_3733 | -
Pyruvate:carbon-dioxide ligase (ADP-forming) | ATP + Pyruvate + H2CO3 → ADP + Phosphate + H+ + Oxaloacetate | cytosol | 6.4.1.1 | mca_mca_bin_173119_contig_120347_1277_3 | -
oxaloacetate carboxy-lyase (pyruvate-forming) | H+ + Oxaloacetate → CO2 + Pyruvate | cytosol | 1.1.1.40 | mca_mca_bin_173119_contig_171993_5045_6154 or mca_mca_bin_173119_contig_95829_1366_197 | -
D-4-Hydroxy-2-oxoglutarate glyoxylate-lyase | (2R)-2-hydroxy-4-oxopentanedioate ⇌ Pyruvate + Glyoxalate | cytosol | 4.1.1.3, 7.2.4.2, 4.1.1.112 | mca_mca_bin_173119_contig_171993_5045_6154 or mca_mca_bin_173119_contig_95829_1366_197 | -
(S)-Malate:NADP+ oxidoreductase(oxaloacetate-decarboxylating) | NADP + L-Malate → NADPH + CO2 + Pyruvate | cytosol | 1.1.1.40 | mca_mca_bin_173119_contig_95829_1366_197 | -
methyloxaloacetate carboxy-lyase (2-oxobutanoate-forming) | H+ + Methyloxaloacetate → CO2 + 2-Oxobutyrate | cytosol | 4.1.1.3, 7.2.4.2, 4.1.1.112 | mca_mca_bin_173119_contig_171993_5045_6154 or mca_mca_bin_173119_contig_95829_1366_197 | -

Genes: mca_mca_bin_173119_contig_131461_5889_3733, mca_mca_bin_173119_contig_95829_1366_197, mca_mca_bin_173119_contig_171993_5045_6154, mca_mca_bin_173119_contig_120347_1277_3